One subsystem of 1376.123 (emmamglass/ProbioticsAndWomensHealth), a genome-scale metabolic model of Aerococcus urinae: 36 reactions and 18 genes.
The model file names no subsystems; reactions are grouped by the subsystem or pathway that their identifiers have in BiGG, VMH, KEGG or MetaCyc, so a group may be only a fragment of its pathway.
Identifiers like bgm:CAL15_20670 are KEGG genes, often of other species, which seem to stand in for this genome's matching genes.

reaction | equation | compartment | EC | gene rule | PMID
Acyl-Coenzyme A Ligase | Palmitate + ATP + CoA -> Palmitoyl-CoA + PPi + AMP + H+ | cytosol | 6.2.1.3 | bgm:CAL15_20670 | -
2enoyl-acp reductase (c4:0) | Butyryl-ACP + NAD <-> But-2-enoyl-[acyl-carrier protein] + NADH + 2 H+ | cytosol | 1.3.1.9, 2.3.1.86 | acg:AWM71_02435 or aur:HMPREF9243_0979 or aun:AWM73_08280 | -
Crotonoyl-[Acyl-Carrier-Protein] Hydratase | (R)-3-Hydroxybutanoyl-[acyl-carrier protein] <-> H2O + But-2-enoyl-[acyl-carrier protein] | cytosol | 4.2.1.58 | aun:AWM73_04845 | -
C-acyltransferase(decarboxylating, oxoacyl- and enoyl-reducing) | Myristoyl-ACP + NAD <-> (2E)-Tetradecenoyl-[acp] + NADH + 2 H+ | cytosol | 1.3.1.9, 2.3.1.86 | acg:AWM71_02435 or aur:HMPREF9243_0979 or aun:AWM73_08280 | -
Fatty-Acid Synthase | HMA <-> H2O + (2E)-Tetradecenoyl-[acp] | cytosol | 2.3.1.85, 2.3.1.86, 4.2.1.59 | aun:AWM73_04845 | -
Trans Dodec-2-Enoyl-[Acp] Reductase | Dodecanoyl-ACP + NAD <-> (2E)-Dodecenoyl-[acp] + NADH + 2 H+ | cytosol | 1.3.1.9, 2.3.1.86 | acg:AWM71_02435 or aur:HMPREF9243_0979 or aun:AWM73_08280 | -
Fatty-Acid Synthase | D-3-Hydroxydodecanoyl-[acp] <-> H2O + (2E)-Dodecenoyl-[acp] | cytosol | 2.3.1.85, 2.3.1.86, 4.2.1.58 | aun:AWM73_04845 | -
2enoyl-acp reductase (c16:0) | hexadecanoyl-acp + NAD <-> (2E)-Hexadecenoyl-[acp] + NADH + H+ | cytosol | 1.3.1.9, 2.3.1.86 | acg:AWM71_02435 or aur:HMPREF9243_0979 or aun:AWM73_08280 | -
Fatty-Acid Synthase | 2 H+ + R-3-hydroxypalmitoyl-acyl-carrierprotein- <-> H2O + (2E)-Hexadecenoyl-[acp] | cytosol | 2.3.1.85, 2.3.1.86, 4.2.1.61 | aun:AWM73_04845 | -
Trans Oct-2-Enoyl-[Acp] Reductase | Octanoyl-ACP + NAD <-> (2E)-Octenoyl-[acp] + NADH + H+ | cytosol | 1.3.1.9, 2.3.1.86 | acg:AWM71_02435 or aur:HMPREF9243_0979 or aun:AWM73_08280 | -
Fatty-Acid Synthase | (R)-3-Hydroxyoctanoyl-[acyl-carrier protein] <-> H2O + (2E)-Octenoyl-[acp] | cytosol | 2.3.1.85, 2.3.1.86, 4.2.1.58 | aun:AWM73_04845 | -
2enoyl-acp reductase (c10:0) | Decanoyl-ACP + NAD <-> (2E)-Decenoyl-[acp] + NADH + 2 H+ | cytosol | 1.3.1.9, 2.3.1.86 | acg:AWM71_02435 or aur:HMPREF9243_0979 or aun:AWM73_08280 | -
decenoyl-[acyl-carrier-protein] delta2-trans-delta3-cis-isomerase | (2E)-Decenoyl-[acp] <-> cis-3-Decenoyl-[acyl-carrier protein] | cytosol | 5.3.3.14 | aun:AWM73_08285 | -
Fatty-Acid Synthase | (R)-3-Hydroxydecanoyl-[acyl-carrier protein] <-> H2O + H+ + (2E)-Decenoyl-[acp] | cytosol | 2.3.1.85, 2.3.1.86, 4.2.1.58 | aun:AWM73_04845 | -
Trans Hex-2-Enoyl-[Acp]-Reductase | Hexanoyl-ACP + NAD <-> (2E)-Hexenoyl-[acp] + NADH + H+ | cytosol | 1.3.1.9, 2.3.1.86 | acg:AWM71_02435 or aur:HMPREF9243_0979 or aun:AWM73_08280 | -
Fatty-Acid Synthase | D-3-Hydroxyhexanoyl-[acp] <-> H2O + (2E)-Hexenoyl-[acp] | cytosol | 2.3.1.85, 2.3.1.86, 4.2.1.58 | aun:AWM73_04845 | -
Fatty-Acyl-Acp Hydrolase (N-C8:0) | H2O + Octanoyl-ACP <-> octanoate + ACP + H+ | cytosol | 3.1.2.-, 3.1.2.14 | aun:AWM73_03725 | -
Fatty-Acyl-Acp Hydrolase (N-C10:0) | H2O + Decanoyl-ACP <-> Decanoate + H+ + ACP | cytosol | 3.1.2.-, 3.1.2.14 | aun:AWM73_03725 | -
3.1.2.21-RXN | H2O + Dodecanoyl-ACP <-> ddca + H+ + ACP | cytosol | 3.1.2.14, 3.1.2.21 | aun:AWM73_03725 | -
3-oxo-hexanoyl-[acyl-carrier protein] synthase | Malonyl-acyl-carrierprotein- + Butyryl-ACP <-> 3-Oxohexanoyl-[acp] + CO2 + ACP | cytosol | 2.3.1.179, 2.3.1.180, 2.3.1.41 | aun:AWM73_04855 | -
3-Hydroxyhexanoyl-[Acyl-Carrier Protein] Reductase | D-3-Hydroxyhexanoyl-[acp] + NADP <-> NADPH + 3-Oxohexanoyl-[acp] | cytosol | 1.1.1.100, 2.3.1.85, 2.3.1.86 | aun:AWM73_04860 or aur:HMPREF9243_1163 or aun:AWM73_02440 or aun:AWM73_07955 or aba:Acid345_0265 | -
3-oxoacyl-[acyl-carrier-protein] synthase | Myristoyl-ACP + Malonyl-acyl-carrierprotein- <-> 3-oxohexadecanoyl-acp + CO2 + ACP | cytosol | 2.3.1.179, 2.3.1.180, 2.3.1.41 | aun:AWM73_04855 | -
(3R)-3-Hydroxypalmitoyl-[acyl-carrier-protein]:NADP+ oxidoreductase | R-3-hydroxypalmitoyl-acyl-carrierprotein- + NADP + 2 H+ <-> NADPH + 3-oxohexadecanoyl-acp | cytosol | 1.1.1.100, 2.3.1.85, 2.3.1.86 | aun:AWM73_04860 or aur:HMPREF9243_1163 or aun:AWM73_02440 or aun:AWM73_07955 or aba:Acid345_0265 | -
3-oxo-decanoyl-[acyl-carrier protein] synthase | Octanoyl-ACP + Malonyl-acyl-carrierprotein- <-> 3-oxodecanoyl-acp + CO2 + ACP | cytosol | 2.3.1.179, 2.3.1.180, 2.3.1.41 | aun:AWM73_04855 | -
(3R)-3-Hydroxydecanoyl-[acyl-carrier-protein]:NADP+ oxidoreductase | (R)-3-Hydroxydecanoyl-[acyl-carrier protein] + NADP <-> NADPH + H+ + 3-oxodecanoyl-acp | cytosol | 1.1.1.100, 2.3.1.85, 2.3.1.86 | aun:AWM73_04860 or aur:HMPREF9243_1163 or aun:AWM73_02440 or aun:AWM73_07955 or aba:Acid345_0265 | -
Beta-Ketoacyl-Acp Synthetase | Dodecanoyl-ACP + Malonyl-acyl-carrierprotein- <-> 3-oxotetradecanoyl-acp + CO2 + ACP | cytosol | 2.3.1.179, 2.3.1.180, 2.3.1.41 | aun:AWM73_04855 | -
3-Oxo-Meristoyl-[Acyl-Carrier Protein] Reductase | HMA + NADP <-> NADPH + 3-oxotetradecanoyl-acp | cytosol | 1.1.1.100, 2.3.1.85, 2.3.1.86 | aun:AWM73_04860 or aur:HMPREF9243_1163 or aun:AWM73_02440 or aun:AWM73_07955 or aba:Acid345_0265 | -
3-oxo-octanoyl-[acyl-carrier protein] synthase | H+ + Hexanoyl-ACP + Malonyl-acyl-carrierprotein- <-> 3-oxooctanoyl-acp + CO2 + ACP | cytosol | 2.3.1.179, 2.3.1.180, 2.3.1.41 | aun:AWM73_04855 | -
(3R)-3-Hydroxyoctanoyl-[acyl-carrier-protein]:NADP+ oxidoreductase | (R)-3-Hydroxyoctanoyl-[acyl-carrier protein] + NADP <-> NADPH + H+ + 3-oxooctanoyl-acp | cytosol | 1.1.1.100, 2.3.1.85, 2.3.1.86 | aun:AWM73_04860 or aur:HMPREF9243_1163 or aun:AWM73_02440 or aun:AWM73_07955 or aba:Acid345_0265 | -
Acetoacetyl-[Acyl-Carrier Protein] Synthase | Acetyl-ACP + Malonyl-acyl-carrierprotein- <-> Acetoacetyl-ACP + CO2 + ACP | cytosol | 2.3.1.179, 2.3.1.180, 2.3.1.41 | aun:AWM73_04855 | -
(3R)-3-Hydroxybutanoyl-[acyl-carrier protein]:NADP+ oxidoreductase | (R)-3-Hydroxybutanoyl-[acyl-carrier protein] + NADP <-> NADPH + Acetoacetyl-ACP | cytosol | 1.1.1.100, 2.3.1.85, 2.3.1.86 | aun:AWM73_04860 or aur:HMPREF9243_1163 or aun:AWM73_02440 or aun:AWM73_07955 or aba:Acid345_0265 | -
3-oxo-dodecanoyl-[acyl-carrier protein] synthase | Decanoyl-ACP + Malonyl-acyl-carrierprotein- <-> 3-oxododecanoyl-acp + CO2 + ACP | cytosol | 2.3.1.179, 2.3.1.180, 2.3.1.41 | aun:AWM73_04855 | -
3-Oxo-Dodecanoyl-[Acyl-Carrier Protein] Reductase | D-3-Hydroxydodecanoyl-[acp] + NADP <-> NADPH + 3-oxododecanoyl-acp | cytosol | 1.1.1.100, 2.3.1.85, 2.3.1.86 | aun:AWM73_04860 or aur:HMPREF9243_1163 or aun:AWM73_02440 or aun:AWM73_07955 or aba:Acid345_0265 | -
3-Oxoacyl-[Acyl-Carrier-Protein] Synthase Homolog | H+ + hexadecanoyl-acp + Malonyl-acyl-carrierprotein- <-> 3-Oxostearoyl-[acp] + CO2 + ACP | cytosol | 2.3.1.-, 2.3.1.179, 2.3.1.41 | aun:AWM73_04855 | -
FabD | H+ + Malonyl-CoA + ACP <-> CoA + Malonyl-acyl-carrierprotein- | cytosol | 2.3.1.39, 2.3.1.85, 2.3.1.86 | aun:AWM73_04865 | -
ACCOACr | ATP + Acetyl-CoA + H2CO3 -> Malonyl-CoA + ADP + Phosphate + H+ | cytosol | 6.4.1.2 | aun:AWM73_04840 or aun:AWM73_04830 or aun:AWM73_04835 or aun:AWM73_04850 | -

Genes: bgm:CAL15_20670, acg:AWM71_02435, aur:HMPREF9243_0979, aun:AWM73_08280, aun:AWM73_03725, aun:AWM73_04840, aun:AWM73_04830, aun:AWM73_04835, aun:AWM73_04850, aun:AWM73_04855, aun:AWM73_08285, aun:AWM73_04860, aur:HMPREF9243_1163, aun:AWM73_02440, aun:AWM73_07955, aba:Acid345_0265, aun:AWM73_04865, aun:AWM73_04845

Subsystem: Fatty acid biosynthesis